Cardiolipin Biosynthesis CL(12:0/i-12:0/i-12:0/i-21:0) (PW269127)

Organism: Mus musculus
Category: Metabolic
Propagated by homology from PW194637

Summary
Cardiolipin (CL) is an important component of the inner mitochondrial membrane where it constitutes about 20% of the total lipid composition. It is essential for the optimal function of numerous enzymes that are involved in mitochondrial energy metabolism (Wikipedia). Cardiolipin biosynthesis occurs mainly in the mitochondria, but there also exists an alternative synthesis route for CDP-diacylglycerol that takes place in the endoplasmic reticulum. This second route may supplement this pathway. All membrane-localized enzymes are coloured dark green in the image. First, dihydroxyacetone phosphate (or glycerone phosphate) from glycolysis is used by the cytosolic enzyme glycerol-3-phosphate dehydrogenase [NAD(+)] to synthesize sn-glycerol 3-phosphate. Second, the mitochondrial outer membrane enzyme glycerol-3-phosphate acyltransferase esterifies an acyl-group to the sn-1 position of sn-glycerol 3-phosphate to form 1-acyl-sn-glycerol 3-phosphate (lysophosphatidic acid or LPA). Third, the enzyme 1-acyl-sn-glycerol-3-phosphate acyltransferase converts LPA into phosphatidic acid (PA or 1,2-diacyl-sn-glycerol 3-phosphate) by esterifying an acyl-group to the sn-2 position of the glycerol backbone. PA is then transferred to the inner mitochondrial membrane to continue cardiolipin synthesis. Fourth, magnesium-dependent phosphatidate cytidylyltransferase catalyzes the conversion of PA into CDP-diacylglycerol. Fifth, CDP-diacylglycerol--glycerol-3-phosphate 3-phosphatidyltransferase synthesizes phosphatidylglycerophosphate (PGP). Sixth, phosphatidylglycerophosphatase and protein-tyrosine phosphatase dephosphorylates PGP to form phosphatidylglycerol (PG). Last, cardiolipin synthase catalyzes the synthesis of cardiolipin by transferring a phosphatidyl group from a second CDP-diacylglycerol to PG. It requires a divalent metal cation cofactor.

Reactions among these elements
1. Dihydroxyacetone phosphate + NADH => Glycerol 3-phosphate + NAD; catalysed by Glycerol-3-phosphate dehydrogenase [NAD(+)], cytoplasmic (Gpd1)
2. Lauroyl-CoA + Glycerol 3-phosphate => Coenzyme A + LysoPA(12:0/0:0); catalysed by Glycerol-3-phosphate acyltransferase (Gpam), glycerol-3-phosphate acyltransferase

Proteins
Glycerol-3-phosphate dehydrogenase [NAD(+)], cytoplasmic (Gpd1, P13707); Glycerol-3-phosphate dehydrogenase [NAD(+)], cytoplasmic (Gpd1, Q5DTS5); 1-Acyl-sn-glycerol-3-phosphate acyltransferase epsilon (Agpat5, Q9D1E8); 1-acyl-sn-glycerol-3-phosphate acyltransferase epsilon (Agpat5, Q8CGN6); Phosphatidate cytidylyltransferase 2 (Cds2, Q99L43); Phosphatidate cytidylyltransferase 2 (Cds2, Q6NSU1); CDP-diacylglycerol--glycerol-3-phosphate 3-phosphatidyltransferase, mitochondrial (Pgs1, Q8BHF7); CDP-diacylglycerol--glycerol-3-phosphate 3-phosphatidyltransferase, mitochondrial (Pgs1, Q8R4R7); Phosphatidylglycerophosphatase and protein-tyrosine phosphatase 1 (Ptpmt1, Q66GT5); Phosphatidylglycerophosphatase and protein-tyrosine phosphatase 1 (Ptpmt1, Q9D622); Glycerol-3-phosphate acyltransferase; Cardiolipin synthase

Genes in the diagram
Gpam, Crls1

Metabolites
CDP-DG(i-12:0/i-21:0); Coenzyme A; Cytidine monophosphate; Cytidine triphosphate; Dihydroxyacetone phosphate; Glycerol 3-phosphate; Hydrogen Ion; Isododecanoyl-CoA; Lauroyl-CoA; LysoPA(12:0/0:0); NAD; NADH; PG(16:0/16:0); Phosphate; Pyrophosphate; Water